Pathway: Homologous recombination - Salmonella enterica subsp. enterica serovar Cubana
KEGG pathway seec03440
Organism: Salmonella enterica subsp. enterica serovar Cubana (Prokaryotes > Bacteria > Enterobacteria > Salmonella)
Genes are placed on KEGG's reference pathway by orthology. The organism may not use every step.
Class: Genetic Information Processing > Replication and repair

[Genes]
CFSAN002050_21560: ssDNA exonuclease RecJ [K07462; EC 3.1.-.-]
CFSAN002050_04510: single-stranded DNA-binding protein [K03111]
CFSAN002050_04105: single-stranded DNA-binding protein [K03111]
CFSAN002050_22380: single-stranded DNA-binding protein [K03111]
CFSAN002050_16275: single-stranded DNA-binding protein [K03111]
recF (CFSAN002050_02075): recombinase F [K03629]
recO (CFSAN002050_19840): DNA repair protein RecO [K03584]
recR (CFSAN002050_09035): recombinase RecR [K06187]
recA (CFSAN002050_20440): recombinase RecA [K03553]
CFSAN002050_02875: DNA polymerase I [K02335; EC 2.7.7.7]
ruvA (CFSAN002050_15945): Holliday junction DNA helicase RuvA [K03550]
ruvB (CFSAN002050_15940): Holliday junction DNA helicase RuvB [K03551; EC 5.6.2.4]
ruvC (CFSAN002050_15960): Holliday junction resolvase [K01159; EC 3.1.21.10]
CFSAN002050_01640: ATP-dependent DNA helicase RecG [K03655; EC 5.6.2.4]
recB (CFSAN002050_21325): exonuclease V subunit beta [K03582; EC 3.1.11.5]
recC (CFSAN002050_21335): exonuclease V subunit gamma [K03583; EC 3.1.11.5]
recD (CFSAN002050_21320): exonuclease V subunit alpha [K03581; EC 3.1.11.5]
dnaE (CFSAN002050_07695): DNA polymerase III subunit alpha [K02337; EC 2.7.7.7]
CFSAN002050_02080: DNA polymerase III subunit beta [K02338; EC 2.7.7.7]
CFSAN002050_09025: DNA polymerase III subunits gamma and tau [K02343; EC 2.7.7.7]
holA (CFSAN002050_09845): DNA polymerase III subunit delta [K02340; EC 2.7.7.7]
CFSAN002050_12395: DNA polymerase III subunit delta' [K02341; EC 2.7.7.7]
CFSAN002050_07860: DNA polymerase III subunit epsilon [K02342; EC 2.7.7.7]
CFSAN002050_15845: DNA polymerase III subunit theta [K02345; EC 2.7.7.7]
CFSAN002050_05795: DNA polymerase III subunit chi [K02339; EC 2.7.7.7]
CFSAN002050_06270: DNA polymerase III subunit psi [K02344; EC 2.7.7.7]
CFSAN002050_03315: primosome assembly protein PriA [K04066; EC 5.6.2.4]
CFSAN002050_05365: primosomal replication protein N [K02686]
CFSAN002050_09010: primosomal replication protein N'' [K04067]
CFSAN002050_06205: primosomal protein DnaI [K02317]
